Pantothenate and CoA biosynthesis in Cryptococcus gattii
Subsystem of Cryptococcus_gattii_nt_10_gca_000935105.Cryp_gatt_NT-10_V1-O--161.4899768061569 (zoey-rw/soil_microbe_GEMs), a genome-scale metabolic model of Cryptococcus gattii. It holds 5 reactions and 4 genes.
The model file names no subsystems; reactions are grouped by the subsystem or pathway that their identifiers have in BiGG, VMH, KEGG or MetaCyc, so a group may be only a fragment of its pathway.

reaction | equation | compartment | EC | gene rule | PMID
UF01331_C: ATP:pantothenate 4'-phosphotransferase (2.7.1.33) | ATP(4-) + (R)-pantothenate -> (R)-4'-phosphonatopantothenate(3-) + ADP(3-) + H+ | cytosol | 2.7.1.33 | KJE02004 | -
UF02367_C: (R)-4'-phosphopantothenate:L-cysteine ligase (6.3.2.5) | (R)-4'-phosphonatopantothenate(3-) + CTP(4-) + L-cysteine zwitterion -> N-[(R)-4-phosphonatopantothenoyl]-L-cysteinate(3-) + CMP(2-) + H+ + diphosphate(3-) | cytosol | 6.3.2.5 | - | -
UF01895_C: N-[(R)-4'-Phosphopantothenoyl]-L-cysteine carboxy-lyase (4.1.1.36) | N-[(R)-4-phosphonatopantothenoyl]-L-cysteinate(3-) + H+ -> carbon dioxide + D-pantetheine 4'-phosphate(2-) | cytosol | 4.1.1.36 | KJE00725 | -
UF01475_C: ATP:pantetheine-4'-phosphate adenylyltransferase (2.7.7.3) | ATP(4-) + H+ + D-pantetheine 4'-phosphate(2-) -> 3'-dephospho-CoA(2-) + diphosphate(3-) | cytosol | 2.7.7.3 | KJE02146 | -
UF01321_C: ATP:dephospho-CoA 3'-phosphotransferase (2.7.1.24) | ATP(4-) + 3'-dephospho-CoA(2-) -> ADP(3-) + coenzyme A(4-) + H+ | cytosol | 2.7.1.24 | KJE04101 | -